Nostoc-punctiforme (paromita98/RECONSTRUCTION-OF-GENOME-SCALE-METABOLIC-MODEL): glycine betaine degradation III
Organism: Nostoc punctiforme
5 reactions and 1 gene.

reaction | equation | compartment | EC | gene rule | PMID
L-serine ammonia-lyase | L-Serine → Pyruvate + NH3 | cytosol | 4.3.1.19, 4.2.1.16 | - | -
L-Serine hydro-lyase (deaminating) | L-Serine ⇌ H2O + Dehydroalanine | cytosol | 4.3.1.17, 4.2.1.13 | - | -
2-Aminoacrylate aminohydrolase | H2O + Dehydroalanine → Pyruvate + NH3 | cytosol | 4.3.1.17, 4.2.1.13 | - | -
5,10-Methylenetetrahydrofolate:glycine hydroxymethyltransferase | H2O + Glycine + 5-10-Methylenetetrahydrofolate ⇌ L-Serine + Tetrahydrofolate | cytosol | 2.1.2.1 | NC_010628_1_6385449_6386729 | -
5,10-methylenetetrahydromethanopterin:glycine hydroxymethyltransferase | L-Serine + H4MPT → H2O + Glycine + 5,10-Methylenetetrahydromethanopterin | cytosol | 2.1.2.1 | NC_010628_1_6385449_6386729 | - Closed in the default model.